One subsystem of Path2Models BMID000000140682, a genome-scale metabolic model of Zygosaccharomyces rouxii (strain ATCC 2623 / CBS 732 / NBRC 1130 / NCYC 568 / NRRL Y-229): 18 reactions and 16 genes.
The model assigns no subsystems; reactions are grouped by the KEGG pathway of their KEGG reaction, so a group may be only a fragment of its pathway. Arrows are two-way because the pipeline did not curate directions.

1. succinyl-CoA:glycine C-succinyltransferase (decarboxylating), EC 2.3.1.37
   H(+) + glycine + succinyl-CoA(5-) ⇌ CoA + CO(2) + 5-aminolevulinate  (intracellular)
   Genes: ZYRO0A10032g

2. 5-aminolevulinate hydro-lyase (adding 5-aminolevulinate and cyclizing; porphobilinogen-forming), EC 4.2.1.24
   H(+) + 2 H2O + porphobilinogen(1-) ⇌ 2 5-aminolevulinate  (intracellular)
   Genes: ZYRO0G07106g

3. Coproporphyrinogen:oxygen oxidoreductase(decarboxylating), EC 1.3.3.3
   2 H(+) + dioxygen + coproporphyrinogen III(4-) ⇌ 2 CO(2) + 2 H2O + protoporphyrinogen(2-)  (intracellular)
   Genes: ZYRO0C13552g

4. Uroporphyrinogen-III carboxy-lyase, EC 4.1.1.37
   4 H(+) + uroporphyrinogen III(8-) ⇌ 4 CO(2) + coproporphyrinogen III(4-)  (intracellular)
   Genes: ZYRO0G12518g

5. Uroporphyrinogen I carboxy-lyase, EC 4.1.1.37
   4 H(+) + uroporphyrinogen I ⇌ 4 CO(2) + coproporphyrinogen I  (intracellular)
   Genes: ZYRO0G12518g

6. coproporphyrinogen-III:S-adenosyl-L-methionine oxidoreductase(decarboxylating), EC 1.3.99.22
   2 CO(2) + 2 5'-deoxyadenosine + protoporphyrinogen(2-) + 2 L-methionine zwitterion ⇌ 2 S-adenosyl-L-methionine + coproporphyrinogen III(4-)  (intracellular)
   Genes: ZYRO0C13552g

7. S-adenosyl-L-methionine:uroporphyrin-III C-methyltransferase, EC 2.1.1.107
   H(+) + 2 S-adenosyl-L-homocysteine + dihydrosirohydrochlorin ⇌ 2 S-adenosyl-L-methionine + uroporphyrinogen III(8-)  (intracellular)
   Genes: ZYRO0B15774g

8. Hydroxymethylbilane hydro-lyase(cyclizing), EC 4.2.1.75
   H2O + uroporphyrinogen III(8-) ⇌ preuroporphyrinogen(8-)  (intracellular)
   Genes: ZYRO0A06138g

9. porphobilinogen:(4-[2-carboxyethyl]-3-[carboxymethyl]pyrrol-2-yl)methyltransferase (hydrolysing), EC 2.5.1.61, 4.2.1.24, 4.3.1.8
   H2O + 4 porphobilinogen(1-) ⇌ 4 NH4(+) + preuroporphyrinogen(8-)  (intracellular)
   Genes: ZYRO0A10098g

10. protoporphyrinogen-IX:oxygen oxidoreductase, EC 1.3.3.4
   3 hydrogen peroxide + Protoporphyrin ⇌ protoporphyrinogen(2-) + 3 dioxygen  (intracellular)
   Genes: ZYRO0D15202g

11. protoporphyrinogen IX:menaquinone oxidoreductase, EC 1.3.5.3
   Protoporphyrin + 3 Menaquinol ⇌ protoporphyrinogen(2-) + 3 Menaquinone  (intracellular)
   Genes: ZYRO0D15202g

12. Cytochrome c apocytochrome-c-lyase, EC 4.4.1.17
   holocytochrome c ⇌ heme b + Apocytochrome c  (intracellular)
   Genes: ZYRO0D04818g or ZYRO0E00814g

13. protoheme IX farnesyltransferase, EC 2.5.1.-
   H2O + heme b + Farnesyl diphosphate ⇌ diphosphate(3-) + ferroheme o  (intracellular)
   Genes: ZYRO0F11990g

14. R07412
   ferroheme o ⇌ heme a  (intracellular)
   Genes: ZYRO0G06908g

15. L-glutamate:tRNA(Glu) ligase (AMP-forming), EC 6.1.1.17, 6.1.1.24
   ATP + L-glutamate + tRNA(Glu) ⇌ diphosphate(3-) + AMP + L-glutamyl-tRNA(Glu)  (intracellular)
   Genes: ZYRO0D05808g or ZYRO0E09570g

16. protoheme ferro-lyase (protoporphyrin-forming), EC 4.99.1.1
   2 H(+) + heme b ⇌ Fe(2+) + Protoporphyrin  (intracellular)
   Genes: ZYRO0D14234g

17. S-Adenosyl-L-methionine:uroporphyrin-III C-methyltransferase, EC 4.99.1.4
   H(+) + 2 H(+) + siroheme ⇌ Fe(2+) + sirohydrochlorin  (intracellular)
   Genes: ZYRO0C05038g

18. S-Adenosyl-L-methionine:uroporphyrin-III C-methyltransferase, EC 1.3.1.76, 2.1.1.107
   H(+) + NADH(2-) + sirohydrochlorin ⇌ NAD(+) + dihydrosirohydrochlorin  (intracellular)
   Genes: ZYRO0C05038g

Genes: ZYRO0A10032g, ZYRO0C13552g, ZYRO0D04818g, ZYRO0E00814g, ZYRO0F11990g, ZYRO0D14234g, ZYRO0D15202g, ZYRO0G12518g, ZYRO0A06138g, ZYRO0B15774g, ZYRO0A10098g, ZYRO0G07106g, ZYRO0D05808g, ZYRO0E09570g, ZYRO0C05038g, ZYRO0G06908g

Subsystem: Porphyrin and chlorophyll metabolism